Pentose phosphate pathway in an organism or community that the file does not name
Subsystem of bin11.fa_assembly.RAST.mdl (vicru93/Community-scale-metabolic-modelling-in-AD), a genome-scale metabolic model of an organism or community that the file does not name. It holds 3 reactions and 6 genes.
The model file names no subsystems; reactions are grouped by the subsystem or pathway that their identifiers have in BiGG, VMH, KEGG or MetaCyc, so a group may be only a fragment of its pathway.

- Glyceraldehyde3-phosphate + Sedoheptulose7-phosphate <=> ribose-5-phosphate + D-Xylulose5-phosphate in the cytosol. Sedoheptulose-7-phosphate:D-glyceraldehyde-3-phosphate glycolaldehyde transferase (EC 2.2.1.1), encoded by bin11.fa_assembly.RAST.CDS.782_mRNA and bin11.fa_assembly.RAST.CDS.782.
- ribose-5-phosphate <=> D-Ribulose5-phosphate in the cytosol. D-ribose-5-phosphate aldose-ketose-isomerase (EC 5.3.1.6), encoded by bin11.fa_assembly.RAST.CDS.666_mRNA and bin11.fa_assembly.RAST.CDS.666.
- D-Ribulose5-phosphate <=> D-Xylulose5-phosphate in the cytosol. D-Ribulose-5-phosphate 3-epimerase (EC 5.1.3.1), encoded by bin11.fa_assembly.RAST.CDS.969_mRNA and bin11.fa_assembly.RAST.CDS.969.

Genes: bin11.fa_assembly.RAST.CDS.666_mRNA, bin11.fa_assembly.RAST.CDS.666, bin11.fa_assembly.RAST.CDS.969_mRNA, bin11.fa_assembly.RAST.CDS.969, bin11.fa_assembly.RAST.CDS.782_mRNA, bin11.fa_assembly.RAST.CDS.782